Threonine and Lysine Metabolism in an organism or community that the file does not name
Subsystem of SRR9222138.asm1 (Gibbons-Lab/2021_microbiome_course_data), a genome-scale metabolic model of an organism or community that the file does not name. It holds 18 reactions and 25 genes.
The model file names no subsystems; reactions are grouped by the subsystem or pathway that their identifiers have in BiGG, VMH, KEGG or MetaCyc, so a group may be only a fragment of its pathway.

1. Aminopropanol dehydrogenase reversible, EC 1.1.1.75, 2.3.1.37
   Aminoacetone + H+ + NADH <=> 1-Aminopropan-2-ol + NAD+  (cytosol)
   Rhea 16517, 16518; KEGG R03759; MetaNetX MNXR95894

2. Aspartate kinase, EC 2.7.2.4
   L-Aspartate + ATP <=> 4-Phospho-L-aspartate + ADP  (cytosol)
   Genes: k141_108_29 or k141_129_125 or k141_30_111
   Rhea 23776, 23777; KEGG R00480; MetaNetX MNXR96085

3. Aspartate-semialdehyde dehydrogenase, EC 1.2.1.11
   L-Aspartate 4-semialdehyde + NADP+ + Phosphate <=> 4-Phospho-L-aspartate + H+ + NADPH  (cytosol)
   Genes: k141_41_44
   Rhea 24284, 24285; KEGG R02291; MetaNetX MNXR96039

4. L-allo-threonine dehydrogenase, EC 1.1.1.381
   L-Allo-threonine + NADP+ <=> L-2-Amino-3-oxobutanoate + H+ + NADPH  (cytosol)
   Rhea 30055, 30056; KEGG R10851; MetaNetX MNXR96121

5. Homoserine dehydrogenase (NADPH), EC 1.1.1.3
   L-Homoserine + NADP+ <=> L-Aspartate 4-semialdehyde + H+ + NADPH  (cytosol)
   Genes: k141_30_111
   Rhea 15761, 15762; KEGG R01775; MetaNetX MNXR100734

6. Dihydrodipicolinate synthase
   L-Aspartate 4-semialdehyde + Pyruvate => 2,3-Dihydrodipicolinate + 2 H2O + H+  (cytosol)
   Genes: k141_34_40
   Rhea 14845, 14846; MetaNetX MNXR125801

7. Dihydrodipicolinate reductase (NADPH), EC 1.3.1.26
   2,3-Dihydrodipicolinate + H+ + NADPH => NADP+ + 2,3,4,5-Tetrahydrodipicolinate  (cytosol)
   Genes: k141_99_10
   MetaNetX MNXR134418

8. Tetrahydrodipicolinate succinylase, EC 2.3.1.117
   H2O + Succinyl-CoA + 2,3,4,5-Tetrahydrodipicolinate => CoA + N-Succinyl-2-L-amino-6-oxoheptanedioate  (cytosol)
   Genes: k141_111_37 or k141_111_68 or k141_47_84
   Rhea 17325, 17326; KEGG R04365; MetaNetX MNXR104806

9. Succinyldiaminopimelate transaminase, EC 2.6.1.17
   2-Oxoglutarate + N-Succinyl-LL-2,6-diaminoheptanedioate <=> L-Glutamate + N-Succinyl-2-L-amino-6-oxoheptanedioate  (cytosol)
   Genes: k141_124_27 or k141_126_23 or k141_126_24 or k141_136_6 or k141_139_124 or k141_31_42 or k141_47_58 or k141_61_28
   Rhea 11960, 11961; KEGG R04475; MetaNetX MNXR104301

10. Homoserine kinase, EC 2.7.1.39
   ATP + L-Homoserine => ADP + H+ + O-Phospho-L-homoserine  (cytosol)
   Rhea 13985, 13986; KEGG R01771; MetaNetX MNXR100737

11. Threonine synthase, EC 4.2.3.1
   H2O + O-Phospho-L-homoserine => Phosphate + L-Threonine  (cytosol)
   Genes: k141_30_109
   Rhea 10840, 10841; KEGG R01466; MetaNetX MNXR104846

12. Threonine aldolase, EC 4.1.2.48, 4.1.2.5
   L-Threonine => Acetaldehyde + Glycine  (cytosol)
   Genes: k141_133_104 or k141_85_91
   Rhea 19625, 19626; KEGG R00751; MetaNetX MNXR104833

13. Phospho-L-threonine phosphatase (periplasmic), EC 3.1.3
   H2O + L-Threonine O-3-phosphate => Phosphate + L-Threonine  (periplasm)
   Genes: k141_68_133
   Rhea 30579, 30580; MetaNetX MNXR103332

14. Succinyl-diaminopimelate desuccinylase, EC 3.5.1.18
   H2O + N-Succinyl-LL-2,6-diaminoheptanedioate => LL-2,6-Diaminoheptanedioate + Succinate  (cytosol)
   Genes: k141_101_122
   Rhea 22608, 22609; KEGG R02734; MetaNetX MNXR104300

15. Diaminopimelate epimerase, EC 5.1.1.7
   LL-2,6-Diaminoheptanedioate <=> Meso-2,6-Diaminoheptanedioate  (cytosol)
   Genes: k141_124_28
   Rhea 15393, 15394; KEGG R02735; MetaNetX MNXR97143

16. Diaminopimelate decarboxylase, EC 4.1.1.20
   Meso-2,6-Diaminoheptanedioate + H+ => CO2 + L-Lysine  (cytosol)
   Genes: k141_129_126
   Rhea 15101, 15102; KEGG R00451; MetaNetX MNXR97141

17. Lysine decarboxylase, EC 4.1.1.18
   H+ + L-Lysine => 1,5-Diaminopentane + CO2  (cytosol)
   Genes: k141_109_82
   Rhea 22352, 22353; KEGG R00462; MetaNetX MNXR101256

18. L-allo-Threonine Aldolase
   L-Allo-threonine => Acetaldehyde + Glycine  (cytosol)
   Genes: k141_133_104 or k141_85_91